One subsystem of 2702.437 (emmamglass/bacterialvaginosis_interactions), a genome-scale metabolic model of Gardnerella vaginalis: 7 reactions and 8 genes.
The model file names no subsystems; reactions are grouped by the subsystem or pathway that their identifiers have in BiGG, VMH, KEGG or MetaCyc, so a group may be only a fragment of its pathway.
Gene identifiers with a prefix, such as actz:CWT12_07370, appear to be sequence matches in KEGG and can belong to other species.

1. D-Mannose 6-phosphate 1,6-phosphomutase, EC 5.4.2.8
   D-Mannose1-phosphate <-> D-mannose-6-phosphate  (cytosol)
   Genes: actz:CWT12_07370 or muc:MuYL_1149

2. L-Fuculose-1-Phosphate Lactaldehyde-Lyase, EC 4.1.2.17
   L-Fuculose1-phosphate <-> Glycerone-phosphate + L-Lactaldehyde  (cytosol)
   Genes: rpne:NCTC8284_00979

3. D-Fructose 1-phosphate D-glyceraldehyde-3-phosphate-lyase, EC 4.1.2.13
   D-fructose-1-phosphate <-> D-Glyceraldehyde + Glycerone-phosphate  (cytosol)
   Genes: gvh:HMPREF9231_1338

4. L-Fuconate hydro-lyase, EC 4.2.1.68
   L-Fuconate -> 2-Dehydro-3-deoxy-L-fuconate + H2O  (cytosol)
   Genes: gvg:HMPREF0421_20695

5. L-fucose:NAD+ 1-oxidoreductase, EC 1.1.1.122
   L-Fucose + NAD <-> L-Fucono-1,5-lactone + NADH + H+  (cytosol)
   Genes: gvg:HMPREF0421_20694

6. Mannose-1-Phosphate Guanylyltransferase, EC 2.7.7.13
   GTP + D-Mannose1-phosphate -> GDP-mannose + PPi  (cytosol)
   Genes: ful:C4N20_04100

7. ATP:D-fructose 6-phosphotransferase, EC 2.7.1.1, 2.7.1.4
   ATP + D-Fructose <-> ADP + H+ + 6-O-phosphonato-beta-D-fructofuranose  (cytosol)
   Genes: gvh:HMPREF9231_0350

Genes: actz:CWT12_07370, muc:MuYL_1149, rpne:NCTC8284_00979, gvg:HMPREF0421_20695, gvg:HMPREF0421_20694, ful:C4N20_04100, gvh:HMPREF9231_0350, gvh:HMPREF9231_1338

Subsystem: Fructose and mannose metabolism